One subsystem of AAA044O16_SEED_model (joshamilton/Hamilton_acI_2017), a genome-scale metabolic model of an organism or community that the file does not name: 13 reactions and 19 genes.
The model file names no subsystems; reactions are grouped by the subsystem or pathway that their identifiers have in BiGG, VMH, KEGG or MetaCyc, so a group may be only a fragment of its pathway.

- 2-Phospho-D-glycerate <=> H2O + Phosphoenolpyruvate in the cytosol_0. 2-Phospho-D-glycerate hydro-lyase (EC 4.2.1.11), encoded by AAA044O16_CDS_2187.
- ATP + Pyruvate <=> Phosphoenolpyruvate + ADP in the cytosol_0. ATP:pyruvate O2-phosphotransferase (EC 2.7.1.40), encoded by AAA044O16_CDS_1422.
- Glyceraldehyde3-phosphate + Phosphate + NAD <=> NADH + 1,3-Bisphospho-D-glycerate in the cytosol_0. D-Glyceraldehyde-3-phosphate:NAD+ oxidoreductase(phosphorylating) (EC 1.2.1.13), encoded by AAA044O16_CDS_1440.
- H+ + ATP + 3-Phosphoglycerate <=> ADP + 1,3-Bisphospho-D-glycerate in the cytosol_0. ATP:3-phospho-D-glycerate 1-phosphotransferase (EC 2.7.2.3), encoded by AAA044O16_CDS_1441.
- Ethanol + NAD <=> H+ + NADH + Acetaldehyde in the cytosol_0. Ethanol:NAD+ oxidoreductase (EC 1.1.1.1), encoded by AAA044O16_CDS_1519 or AAA044O16_CDS_2603.
- H2O + NAD + Acetaldehyde => 2 H+ + NADH + Acetate in the cytosol_0. Acetaldehyde:NAD+ oxidoreductase (EC 1.2.1.3), encoded by AAA044O16_CDS_1623 or AAA044O16_CDS_1925 or AAA044O16_CDS_1624 or AAA044O16_CDS_2078.
- H+ + ATP + Acetate + CoA <=> AMP + PPi + Acetyl-CoA in the cytosol_0. Acetate:CoA ligase (AMP-forming) (EC 6.2.1.1), encoded by AAA044O16_CDS_1801.
- 2-Phospho-D-glycerate <=> 3-Phosphoglycerate in the cytosol_0. 2-Phospho-D-glycerate 2,3-phosphomutase (EC 5.4.2.4), encoded by AAA044O16_CDS_2254 or AAA044O16_CDS_1513.
- D-glucose-6-phosphate <=> beta-D-Glucose 6-phosphate in the cytosol_0. alpha-D-Glucose 6-phosphate ketol-isomerase (EC 5.1.3.15), encoded by AAA044O16_CDS_1445.
- beta-D-Glucose 6-phosphate <=> D-fructose-6-phosphate in the cytosol_0. beta-D-Glucose 6-phosphate ketol-isomerase (EC 5.3.1.9), encoded by AAA044O16_CDS_1445.
- Glyceraldehyde3-phosphate <=> Glycerone-phosphate in the cytosol_0. D-Glyceraldehyde-3-phosphate ketol-isomerase (EC 5.3.1.1), encoded by AAA044O16_CDS_1442.
- H+ + Pyruvate + TPP => 2-Hydroxyethyl-ThPP + CO2 in the cytosol_0. pyruvate:thiamin diphosphate acetaldehydetransferase (EC 2.2.1.6), encoded by ((AAA044O16_CDS_1723 or AAA044O16_CDS_2520) and AAA044O16_CDS_2521) or AAA044O16_CDS_1933.
- Lipoamide + 2-Hydroxyethyl-ThPP <=> S-Acetyldihydrolipoamide + TPP in the cytosol_0. 2-(alpha-Hydroxyethyl)thiamine diphosphate:lipoamide (EC 1.2.4.1), encoded by AAA044O16_CDS_1933.

Subsystem: Glycolysis / Gluconeogenesis